One subsystem of AGORA2 Acinetobacter calcoaceticus NIPH 13, a genome-scale metabolic model of Acinetobacter calcoaceticus NIPH 13, version 2.01: 21 reactions and 36 genes.

1. 3-deoxy-D-arabino-heptulosonate 7-phosphate synthetase, EC 4.1.2.15
   D-Erythrose 4-phosphate + H2O + Phosphoenolpyruvate => 2-Dehydro-3-deoxy-D-arabino-heptonate 7-phosphate + phosphate  (cytosol)
   Genes: unknown genes and (F997_RS14460 or F997_RS12860)

2. 3-dehydroquinate synthase, EC 4.2.3.4
   2-Dehydro-3-deoxy-D-arabino-heptonate 7-phosphate => 3-Dehydroquinate + phosphate  (cytosol)
   Genes: WP_004639723.1 or F997_RS02550

3. 3-dehydroquinate dehydratase, irreversible, EC 4.2.1.10
   3-Dehydroquinate => 3-Dehydroshikimate + H2O  (cytosol)
   Genes: F997_RS14300 or F997_RS15030 or WP_004643154.1

4. 3-Dehydroshikimate hydro-lyase, EC 4.2.1.118
   3-Dehydroshikimate => Protocatechuate + H2O  (cytosol)
   Genes: WP_004643015.1 or F997_RS14295

5. shikimate dehydrogenase, EC 1.1.1.25
   3-Dehydroshikimate + H+ + NADPH <=> NADP+ + Shikimate  (cytosol)
   Genes: F997_RS02130 or WP_004639570.1

6. shikimate kinase, EC 2.7.1.71
   ATP + Shikimate => ADP + H+ + Shikimate 5-phosphate  (cytosol)
   Genes: 1217654.3.498_1.peg

7. 3-phosphoshikimate 1-carboxyvinyltransferase, EC 2.5.1.19
   Phosphoenolpyruvate + Shikimate 5-phosphate <=> 5-O-(1-Carboxyvinyl)-3-phosphoshikimate + phosphate  (cytosol)
   Genes: 1217654.3.3275_23.peg

8. chorismate synthase, EC 4.2.3.5
   5-O-(1-Carboxyvinyl)-3-phosphoshikimate => chorismate + phosphate  (cytosol)
   Genes: 1217654.3.2581_9.peg

9. chorismate mutase, EC 5.4.99.5
   chorismate => Prephenate  (cytosol)
   Genes: 1217654.3.3276_10_13.peg

10. L-arogenate:2-oxoglutarate aminotransferase, EC 2.6.1.57
   L-Arogenate + Oxaloacetate <=> L-aspartate + Prephenate  (cytosol)
   Genes: 1217654.3.1033_21.peg or 1217654.3.1444_20.peg or 1217654.3.2238_21.peg or 1217654.3.2326_21.peg or 1217654.3.2342_21.peg or 1217654.3.2378_21.peg or 1217654.3.2968_21.peg or 1217654.3.3297_21.peg or 1217654.3.698_21.peg or 1217654.3.763_21.peg or 1217654.3.902_16.peg

11. prephenate dehydratase, EC 4.2.1.51
   H+ + Prephenate => CO2 + H2O + keto-phenylpyruvate  (cytosol)
   Genes: 1217654.3.3276_10_13.peg

12. Phenylalanine Transaminase, EC 2.6.1.1, 2.6.1.42, 2.6.1.5, 2.6.1.57, 2.6.1.58, 2.6.1.9
   2-Oxoglutarate + L-phenylalanine <=> L-glutamate + keto-phenylpyruvate  (cytosol)
   Genes: 1217654.3.1033_21.peg or 1217654.3.1444_20.peg or 1217654.3.2238_21.peg or 1217654.3.2326_21.peg or 1217654.3.2342_21.peg or 1217654.3.2378_21.peg or 1217654.3.2968_21.peg or 1217654.3.3297_21.peg or 1217654.3.698_21.peg or 1217654.3.763_21.peg or 1217654.3.902_16.peg

13. Phenylpyruvate:Oxygen Oxidoreductase (Hydroxylating, Decarboxylating), EC 1.13.11.27
   O2 + keto-phenylpyruvate => 2-Hydroxyphenylacetate + CO2  (cytosol)
   Genes: (WP_004640142.1 or F997_RS03785) or (WP_004640142.1 or F997_RS03785)

14. L-Phenylalanine Carboxy-Lyase, EC 4.1.1.28, 4.1.1.53
   H+ + L-phenylalanine => CO2 + 2-phenylethanamine  (cytosol)
   Genes: WP_003654312.1 or F997_RS03955

15. Phenethylamine Oxidase, EC 1.4.3.21, 1.4.3.4, 1.4.3.6
   H2O + O2 + 2-phenylethanamine => Hydrogen peroxide + Ammonium + phenylacetaldehyde  (cytosol)
   Genes: WP_051064728.1

16. Phenylacetaldehyde:NAD+ Oxidoreductase Phenylalanine Metabolism Styrene Degradation, EC 1.2.1.5
   H2O + NAD+ + phenylacetaldehyde => 2 H+ + NADH + phenylacetate  (cytosol)
   Genes: F997_RS14155

17. Phenylacetate Coenzyme A Ligase, EC 6.2.1.30
   ATP + CoA + phenylacetate => AMP + phenylacetyl-CoA(4-) + Diphosphate  (cytosol)
   Genes: F997_RS10695

18. predicted multicomponent oxygenase/reductase subunit for phenylacetic acid degradation, EC 1.14.13.149
   H2O + O2 + phenylacetyl-CoA(4-) => cis-dihydrodiol derivative of phenylacetyl-CoA  (cytosol)

19. Beta-ketoadipyl-CoA thiolase, EC 2.3.1.16
   CoA + cis-dihydrodiol derivative of phenylacetyl-CoA + H2O => Acetyl-CoA + 3-hydroxyadipyl-CoA  (cytosol)

20. L-Phenylalanine ammonia-lyase
   L-phenylalanine <=> trans-Cinnamate + Ammonium  (cytosol)
   Genes: F997_RS03725 or hutH [WP_003654215.1]

21. Quinate:pyrroloquinoline-quinone 5-oxidoreductase, EC 1.1.99.25
   Pyrroloquinoline-quinone + Quinate => 3-Dehydroquinate + Reduced pyrroloquinoline-quinone  (cytosol)
   Genes: F997_RS14285

Genes: 1217654.3.3276_10_13.peg, 1217654.3.2581_9.peg, F997_RS14460, F997_RS12860, WP_004639723.1, F997_RS02550, F997_RS14300, F997_RS15030, WP_004643154.1, WP_004643015.1, F997_RS14295, 1217654.3.1033_21.peg, 1217654.3.1444_20.peg, 1217654.3.2238_21.peg, 1217654.3.2326_21.peg, 1217654.3.2342_21.peg, 1217654.3.2378_21.peg, 1217654.3.2968_21.peg, 1217654.3.3297_21.peg, 1217654.3.698_21.peg, 1217654.3.763_21.peg, 1217654.3.902_16.peg, F997_RS10695, WP_051064728.1, WP_003654312.1, F997_RS03955, WP_004640142.1, F997_RS03785, 1217654.3.3275_23.peg, F997_RS03725, hutH, F997_RS14285, F997_RS02130, WP_004639570.1, 1217654.3.498_1.peg, F997_RS14155

Subsystem: Phenylalanine metabolism